EMBL GEMs Corynebacterium kroppenstedtii DSM 44385: Transport
Organism: Corynebacterium kroppenstedtii DSM 44385
71 reactions and 53 genes.
The model file names no subsystems; reactions are grouped by the subsystem or pathway that their identifiers have in BiGG, VMH, KEGG or MetaCyc, so a group may be only a fragment of its pathway.

1. 2 Phosphoglycolate transport inout via proton symport (2PGLYCt6)
   H+ [extracellular space] + 2-Phosphoglycolate [extracellular space] <-> 2-Phosphoglycolate [cytosol] + H+ [cytosol]

2. L arabinitol transport via passive diffusion (ABTt_1)
   L Arabinitol [extracellular space] <-> L Arabinitol [cytosol]

3. ACYSBMNt
   Acetyl-cystine-bimane [cytosol] <-> Acetyl-cystine-bimane [extracellular space]

4. L-arabinose transport via proton symport (ARBt2r)
   L-Arabinose [extracellular space] + H+ [extracellular space] <-> L-Arabinose [cytosol] + H+ [cytosol]
   Genes: CKROP_RS06090 [WP_012731863_1]

5. Beta Alanine transport in via proton symport (BALAt2r)
   Beta-Alanine [extracellular space] + H+ [extracellular space] -> Beta-Alanine [cytosol] + H+ [cytosol]
   Genes: CKROP_RS03095 [WP_012731282_1]

6. BMNt
   Bimane [cytosol] <-> Bimane [extracellular space]

7. Choline transport via ABC system (CHLabc)
   ATP [cytosol] + H2O [cytosol] + Choline [extracellular space] -> ADP [cytosol] + Choline [cytosol] + H+ [cytosol] + Phosphate [cytosol]
   Genes: CKROP_RS01970 [WP_012731074_1] and CKROP_RS01975 [WP_012731075_1] and CKROP_RS01980 [WP_012731076_1] and CKROP_RS04980 [WP_012731650_1]

8. L-carnitine transport via ABC system (CRNabc)
   ATP [cytosol] + H2O [cytosol] + L-Carnitine [extracellular space] -> ADP [cytosol] + L-Carnitine [cytosol] + H+ [cytosol] + Phosphate [cytosol]
   Genes: CKROP_RS01970 [WP_012731074_1] and CKROP_RS01975 [WP_012731075_1] and CKROP_RS01980 [WP_012731076_1] and CKROP_RS04980 [WP_012731650_1]

9. Cytosine transport in via proton symport (CSNt2)
   Cytosine [extracellular space] + H+ [extracellular space] -> Cytosine [cytosol] + H+ [cytosol]
   Genes: WP_012731445.1

10. Cys Gly transport in via symport (CYSGLYt2ir)
   Cys-Gly [extracellular space] + H+ [extracellular space] -> Cys-Gly [cytosol] + H+ [cytosol]

11. Cytidine transport in via proton symport (CYTDt2)
   Cytidine [extracellular space] + H+ [extracellular space] -> Cytidine [cytosol] + H+ [cytosol]
   Genes: CKROP_RS06870 [WP_012732013_1]

12. Diacetyl transport out via proton antiport (DACTt3)
   H+ [extracellular space] + Diacetyl [cytosol] -> H+ [cytosol] + Diacetyl [extracellular space]

13. D-alanine transport via proton symport (DALAt2r)
   D-Alanine [extracellular space] + H+ [extracellular space] <-> D-Alanine [cytosol] + H+ [cytosol]
   Genes: CKROP_RS05895 [WP_012731827_1] or CKROP_RS07100 [WP_012732054_1]

14. Dodecanoate transport via proton symport (DDCAt2pp)
   Dodecanoate (n-C12:0) [periplasm] + H+ [periplasm] -> Dodecanoate (n-C12:0) [cytosol] + H+ [cytosol]

15. D-serine transport via proton symport (DSERt2)
   H+ [extracellular space] + D-Serine [extracellular space] <-> H+ [cytosol] + D-Serine [cytosol]
   Genes: CKROP_RS07100 [WP_012732054_1]

16. Ethanolamine transport inout via proton symport (ETHAt6)
   Ethanolamine [extracellular space] + H+ [extracellular space] -> Ethanolamine [cytosol] + H+ [cytosol]
   Genes: eat [WP_012730818_1]

17. Iron (II) transport via ABC system (FE2abc)
   ATP [cytosol] + H2O [cytosol] + Fe2+ [extracellular space] -> ADP [cytosol] + Fe2+ [cytosol] + H+ [cytosol] + Phosphate [cytosol]
   Genes: CKROP_RS07595 [WP_012732151_1] and CKROP_RS07600 [WP_012732152_1]

18. Iron (III) transport via ABC system (FE3abc), EC 3.6.3.30
   ATP [cytosol] + H2O [cytosol] + Fe3+ [extracellular space] -> ADP [cytosol] + Fe3+ [cytosol] + H+ [cytosol] + Phosphate [cytosol]
   Genes: CKROP_RS07595 [WP_012732151_1] and CKROP_RS07600 [WP_012732152_1]

19. Folate transport via proton simport (FOLt)
   H+ [extracellular space] + Folate [extracellular space] <-> H+ [cytosol] + Folate [cytosol]

20. D-fructose transport via PEP:Pyr PTS (FRUpts)
   Phosphoenolpyruvate [cytosol] + D-Fructose [extracellular space] -> D-Fructose 1-phosphate [cytosol] + Pyruvate [cytosol]
   Genes: CKROP_RS05400 [WP_012731731_1]

21. Fumarate reversible transport via symport (FUMt2r)
   Fumarate [extracellular space] + H+ [extracellular space] <-> Fumarate [cytosol] + H+ [cytosol]
   Genes: CKROP_RS01805 [WP_012731041_1]

22. Glucose-6-phosphate transport via phosphate antiport (G6Pt6_2)
   2 Phosphate [cytosol] + D-Glucose 6-phosphate [extracellular space] -> D-Glucose 6-phosphate [cytosol] + 2 Phosphate [extracellular space]
   Genes: uhpT [WP_012732268_1]

23. D galactose transport in via proton symport (GALt2)
   D-Galactose [extracellular space] + H+ [extracellular space] -> D-Galactose [cytosol] + H+ [cytosol]
   Genes: CKROP_RS06090 [WP_012731863_1]

24. D-galacturonate transport via proton symport, reversible (GALURt2r)
   D-Galacturonate [extracellular space] + H+ [extracellular space] <-> D-Galacturonate [cytosol] + H+ [cytosol]
   Genes: CKROP_RS02970 [WP_012731257_1]

25. D-glucuronate transport via proton symport, reversible (GLCURt2r)
   D-Glucuronate [extracellular space] + H+ [extracellular space] <-> D-Glucuronate [cytosol] + H+ [cytosol]
   Genes: CKROP_RS02970 [WP_012731257_1]

26. L-glutamine transport via ABC system (GLNabc), EC 3.6.3.21
   ATP [cytosol] + H2O [cytosol] + L-Glutamine [extracellular space] -> ADP [cytosol] + L-Glutamine [cytosol] + H+ [cytosol] + Phosphate [cytosol]
   Genes: WP_012731744.1 and CKROP_RS05490 [WP_012731746_1] and CKROP_RS06740 [WP_012731992_1] and CKROP_RS08310 [WP_012732293_1]

27. L-glutamate transport via ABC system (GLUabc), EC 3.6.3.21
   ATP [cytosol] + H2O [cytosol] + L-Glutamate [extracellular space] -> ADP [cytosol] + L-Glutamate [cytosol] + H+ [cytosol] + Phosphate [cytosol]
   Genes: CKROP_RS00300 [WP_012730742_1] and CKROP_RS06740 [WP_012731992_1]

28. L glutamate transport via proton symport  reversible (GLUt2r)
   L-Glutamate [extracellular space] + H+ [extracellular space] <-> L-Glutamate [cytosol] + H+ [cytosol]
   Genes: WP_012732556.1

29. Na+/glutamate symport (GLUt4)
   L-Glutamate [extracellular space] + Sodium [extracellular space] -> L-Glutamate [cytosol] + Sodium [cytosol]
   Genes: WP_012732556.1

30. Glycerol 3 phosphate transport in via proton symport (GLY3Pt2)
   Glycerol 3-phosphate [extracellular space] + H+ [extracellular space] -> Glycerol 3-phosphate [cytosol] + H+ [cytosol]
   Genes: CKROP_RS02010 [WP_012731080_1]

31. Glycine betaine transport via ABC system (GLYBabc)
   ATP [cytosol] + H2O [cytosol] + Glycine betaine [extracellular space] -> ADP [cytosol] + Glycine betaine [cytosol] + H+ [cytosol] + Phosphate [cytosol]
   Genes: CKROP_RS01970 [WP_012731074_1] and CKROP_RS01975 [WP_012731075_1] and CKROP_RS01980 [WP_012731076_1] and CKROP_RS04980 [WP_012731650_1]

32. Glycine betaine transport via proton symport, reversible (GLYBt2r)
   Glycine betaine [extracellular space] + H+ [extracellular space] <-> Glycine betaine [cytosol] + H+ [cytosol]
   Genes: CKROP_RS02535 [WP_012731175_1] or CKROP_RS00835 [WP_081429367_1]

33. Sn-Glycerol 3-phosphate transport via ABC system (GLYC3Pabc), EC 3.6.3.20
   ATP [cytosol] + H2O [cytosol] + Glycerol 3-phosphate [extracellular space] -> ADP [cytosol] + Glycerol 3-phosphate [cytosol] + H+ [cytosol] + Phosphate [cytosol]
   Genes: CKROP_RS11930 [WP_012732270_1] and CKROP_RS08200 [WP_012732271_1] and CKROP_RS08210 [WP_012732273_1] and CKROP_RS08205 [WP_052292406_1]

34. Glycerol-3-phosphate : phosphate antiporter (GLYC3Pt6)
   Phosphate [cytosol] + Glycerol 3-phosphate [extracellular space] -> Glycerol 3-phosphate [cytosol] + Phosphate [extracellular space]
   Genes: CKROP_RS02010 [WP_012731080_1]

35. Hexadecanoate transport via proton symport (HDCAt2pp)
   H+ [periplasm] + Hexadecanoate (n-C16:0) [periplasm] -> H+ [cytosol] + Hexadecanoate (n-C16:0) [cytosol]
   Genes: CKROP_RS00360 [WP_012730755_1]

36. Ydroxyphenylacetate transport in via proton symporter (HPACt2r)
   H+ [extracellular space] + 4-Hydroxyphenylacetate [extracellular space] <-> H+ [cytosol] + 4-Hydroxyphenylacetate [cytosol]

37. L isoleucine reversible transport via proton symport (ILEt2r)
   H+ [extracellular space] + L-Isoleucine [extracellular space] <-> H+ [cytosol] + L-Isoleucine [cytosol]
   Genes: CKROP_RS10290 [WP_012732684_1] and CKROP_RS10295 [WP_012732685_1]

38. Inositol transport in via proton symport (INSTt2)
   H+ [extracellular space] + Myo-Inositol [extracellular space] <-> H+ [cytosol] + Myo-Inositol [cytosol]

39. L leucine reversible transport via proton symport (LEUt2r)
   H+ [extracellular space] + L-Leucine [extracellular space] <-> H+ [cytosol] + L-Leucine [cytosol]
   Genes: CKROP_RS10290 [WP_012732684_1] and CKROP_RS10295 [WP_012732685_1]

40. L malate reversible transport via proton symport (MALt2r)
   H+ [extracellular space] + L-Malate [extracellular space] <-> H+ [cytosol] + L-Malate [cytosol]
   Genes: CKROP_RS01805 [WP_012731041_1]

41. Na+/malate symporter (MALt5)
   L-Malate [extracellular space] + Sodium [extracellular space] -> L-Malate [periplasm] + Sodium [periplasm]

42. Maltotriose transport via ABC system (MALTTRabc), EC 3.6.3
   ATP [cytosol] + H2O [cytosol] + Maltotriose [extracellular space] -> ADP [cytosol] + H+ [cytosol] + Maltotriose [cytosol] + Phosphate [cytosol]

43. D-mannose transport via PEP:Pyr PTS (MANpts)
   Phosphoenolpyruvate [cytosol] + D-Mannose [extracellular space] -> D-Mannose 6-phosphate [cytosol] + Pyruvate [cytosol]
   Genes: CKROP_RS00830 [WP_012730846_1]

44. L-methionine transport via ABC system (METabc)
   ATP [cytosol] + H2O [cytosol] + L-Methionine [extracellular space] -> ADP [cytosol] + H+ [cytosol] + L-Methionine [cytosol] + Phosphate [cytosol]
   Genes: CKROP_RS01575 [WP_012730998_1] and CKROP_RS01585 [WP_012731000_1] and ftsE [WP_012732066_1]

45. Magnesium transport in/out via permease (no H+) (MGt5)
   Magnesium [extracellular space] -> Magnesium [cytosol]
   Genes: corA [WP_012731300_1] or CKROP_RS03170 [WP_081429387_1]

46. Manganese transport in via proton symport (MNt2)
   H+ [extracellular space] + Mn2+ [extracellular space] -> H+ [cytosol] + Mn2+ [cytosol]
   Genes: CKROP_RS05985 [WP_012731845_1]

47. Nitrate transport in via nitrite antiport (NO3t7)
   Nitrite [cytosol] + Nitrate [extracellular space] -> Nitrate [cytosol] + Nitrite [extracellular space]

48. O-antigen unit (O5) translocase (OAO5t3pp)
   H+ [periplasm] + Undecaprenyl diphosphate galactose-rhamnose-mannose-abequose-acetyl [cytosol] -> H+ [cytosol] + Undecaprenyl diphosphate galactose-rhamnose-mannose-abequose-acetyl [periplasm]

49. O-antigen unit (O5) translocase (OAO5t3ex)
   Undecaprenyl diphosphate galactose-rhamnose-mannose-abequose-acetyl [periplasm] -> Undecaprenyl diphosphate galactose-rhamnose-mannose-abequose-acetyl [extracellular space]

50. Octadecanoate transport via proton symport (OCDCAt2pp)
   H+ [periplasm] + Octadecanoate (n-C18:0) [periplasm] -> H+ [cytosol] + Octadecanoate (n-C18:0) [cytosol]

51. Octadecenoate transport via proton symport (OCDCEAt2pp)
   H+ [periplasm] + Octadecenoate (n-C18:1) [periplasm] -> H+ [cytosol] + Octadecenoate (n-C18:1) [cytosol]

52. Pdima translocase (PDIMAT)
   Phthiocerol dimycocerosate A (Mtb) [cytosol] -> Phthiocerol dimycocerosate A (Mtb) [extracellular space]

53. Phosphate transport via ABC system (PIabc), EC 3.6.3.27
   ATP [cytosol] + H2O [cytosol] + Phosphate [extracellular space] -> ADP [cytosol] + H+ [cytosol] + 2 Phosphate [cytosol]
   Genes: pstB [WP_012731068_1]

54. L-proline transport via ABC system (PROabc)
   ATP [cytosol] + H2O [cytosol] + L-Proline [extracellular space] -> ADP [cytosol] + H+ [cytosol] + Phosphate [cytosol] + L-Proline [cytosol]
   Genes: CKROP_RS01970 [WP_012731074_1] and CKROP_RS01975 [WP_012731075_1] and CKROP_RS01980 [WP_012731076_1] and CKROP_RS04980 [WP_012731650_1]

55. Raffinose transport in via proton symport (RAFFINt2)
   H+ [extracellular space] + Raffinose [extracellular space] -> H+ [cytosol] + Raffinose [cytosol]

56. SKMt2
   H+ [extracellular space] + Shikimate [extracellular space] <-> H+ [cytosol] + Shikimate [cytosol]
   Genes: WP_041629278.1

57. Sulfate transport in via proton symport (SO4t2)
   H+ [extracellular space] + Sulfate [extracellular space] -> H+ [cytosol] + Sulfate [cytosol]
   Genes: WP_012731527.1

58. Sulfur diffusion (St)
   Sulfur [extracellular space] <-> Sulfur [cytosol]
   Genes: none (spontaneous)

59. Sucrose transport via PEP:Pyr PTS (SUCpts)
   Phosphoenolpyruvate [cytosol] + Sucrose [extracellular space] -> Pyruvate [cytosol] + Sucrose 6-phosphate [cytosol]
   Genes: CKROP_RS08380 [WP_012732306_1]

60. Thymidine transport in via proton symport (THMDt2)
   H+ [extracellular space] + Thymidine [extracellular space] -> H+ [cytosol] + Thymidine [cytosol]
   Genes: CKROP_RS06870 [WP_012732013_1]

61. L threonine reversible transport via proton symport (THRt2r)
   H+ [extracellular space] + L-Threonine [extracellular space] <-> H+ [cytosol] + L-Threonine [cytosol]
   Genes: thrE [WP_081429374_1]

62. Uracil transport in via proton symport (URAt2)
   H+ [extracellular space] + Uracil [extracellular space] -> H+ [cytosol] + Uracil [cytosol]
   Genes: WP_012731733.1

63. Urate permease (URATEt_1)
   H+ [extracellular space] + Urate [extracellular space] <-> H+ [cytosol] + Urate [cytosol]
   Genes: WP_012732159.1

64. L valine reversible transport via proton symport (VALt2r)
   H+ [extracellular space] + L-Valine [extracellular space] <-> H+ [cytosol] + L-Valine [cytosol]
   Genes: CKROP_RS10290 [WP_012732684_1] and CKROP_RS10295 [WP_012732685_1]

65. Xanthine transport in via proton symport (XANt2)
   H+ [extracellular space] + Xanthine [extracellular space] -> H+ [cytosol] + Xanthine [cytosol]
   Genes: WP_012732159.1

66. Citrate transport in via Zn complex (CITt15)
   Citrate [extracellular space] + H+ [extracellular space] + Zinc [extracellular space] -> Citrate [cytosol] + H+ [cytosol] + Zinc [cytosol]

67. Zinc transport out via antiport (ZN2t4)
   Zinc [cytosol] + H+ [extracellular space] + Potassium [extracellular space] -> H+ [cytosol] + Potassium [cytosol] + Zinc [extracellular space]
   Genes: CKROP_RS09915 [WP_012732614_1]

68. Cobalt transport via ABC system (COabc)
   ATP [cytosol] + H2O [cytosol] + Co2+ [extracellular space] -> ADP [cytosol] + Co2+ [cytosol] + H+ [cytosol] + Phosphate [cytosol]
   Genes: CKROP_RS02990 [WP_012731261_1] and CKROP_RS02995 [WP_012731262_1]

69. Cobalt (Co+2) transport via diffusion (extracellular to cytoplasm) (COBALTt5)
   Co2+ [cytosol] <-> Co2+ [extracellular space]
   Genes: corA [WP_012731300_1]

70. Copper transport via ABC system (Cuabc), EC 3.6.3.4
   ATP [cytosol] + H2O [cytosol] + Cu2+ [extracellular space] -> ADP [cytosol] + Cu2+ [cytosol] + H+ [cytosol] + Phosphate [cytosol]
   Genes: WP_012732639.1

71. Copper export via ATPase (Cut1), EC 3.6.3.4
   ATP [cytosol] + Cu2+ [cytosol] + H2O [cytosol] -> ADP [cytosol] + H+ [cytosol] + Phosphate [cytosol] + Cu2+ [extracellular space]
   Genes: CKROP_RS06845 [WP_012732010_1] or CKROP_RS09565 [WP_012732543_1] or WP_012732639.1